De Novo Triacylglycerol Biosynthesis TG(14:0/18:0/24:1(15Z)) (SMP0064059, PW065069)

Organism: Mus musculus
Category: Metabolite Pathway / Metabolic
Propagated by homology from SMP0016289

Reactions:
1. NADH + Dihydroxyacetone phosphate + Hydrogen Ion => NAD + Glycerol 3-phosphate; catalyst: Glycerol-3-phosphate dehydrogenase [NAD(+)], cytoplasmic (Gpd1)
2. Tetradecanoyl-CoA + Glycerol 3-phosphate => Coenzyme A + LPA(14:0/0:0); catalyst: Glycerol-3-phosphate acyltransferase 1, mitochondrial (Gpam)
3. Transport: LPA(14:0/0:0) [Mitochondrial Outer Membrane] => LPA(14:0/0:0) [Endoplasmic Reticulum Membrane]
4. Stearoyl-CoA + LPA(14:0/0:0) => Coenzyme A + PA(14:0/18:0); catalyst: 1-acyl-sn-glycerol-3-phosphate acyltransferase beta (Agpat2)
5. Water + PA(14:0/18:0) => DG(14:0/18:0/0:0) + Phosphate; catalyst: Phosphatidate phosphatase LPIN1 (Lpin1)
6. Nervonoyl-CoA + DG(14:0/18:0/0:0) => Coenzyme A + TG(14:0/18:0/24:1(15Z)); catalyst: Diacylglycerol O-acyltransferase 1 (Dgat1)

Linked pathways:
Glycolysis via Dihydroxyacetone phosphate

Proteins:
Diacylglycerol O-acyltransferase 1 (Dgat1, Q9Z2A7); Glycerol-3-phosphate acyltransferase 1, mitochondrial (Gpam, Q61586); Phosphatidate phosphatase LPIN1 (Lpin1, Q91ZP3); 1-acyl-sn-glycerol-3-phosphate acyltransferase beta (Agpat2, Q8K3K7); Glycerol-3-phosphate dehydrogenase [NAD(+)], cytoplasmic (Gpd1, P13707)

Metabolites:
Coenzyme A; DG(14:0/18:0/0:0); Dihydroxyacetone phosphate; Glycerol 3-phosphate; Hydrogen Ion; LPA(14:0/0:0); NAD; NADH; Nervonoyl-CoA; PA(14:0/18:0); Phosphate; Stearoyl-CoA; TG(14:0/18:0/24:1(15Z)); Tetradecanoyl-CoA; Water

Summary:
A triglyceride (TG, triacylglycerol, TAG, or triacylglyceride) is an ester derived from glycerol and three fatty acids. Triglycerides are the main constituents of body fat in humans and other animals, as well as vegetable fat. They are also present in the blood to enable the bidirectional transference of adipose fat and blood glucose from the liver, and are a major component of human skin oils (Wikipedia). De novo biosynthesis of triglycerides is also known as the phosphatidic acid pathway, and it is mainly associated with the liver and adipose tissue. All membrane-localized enzymes are coloured dark green in the image. First, dihydroxyacetone phosphate (or glycerone phosphate) from glycolysis is used by the cytosolic enzyme glycerol-3-phosphate dehydrogenase [NAD(+)] to synthesize sn-glycerol 3-phosphate. Second, the mitochondrial outer membrane enzyme glycerol-3-phosphate acyltransferase esterifies an acyl-group to the sn-1 position of sn-glycerol 3-phosphate to form 1-acyl-sn-glycerol 3-phosphate (lysophosphatidic acid or LPA). The next three steps are localized to the endoplasmic reticulum membrane. The enzyme 1-acyl-sn-glycerol-3-phosphate acyltransferase converts LPA into phosphatidic acid (1,2-diacyl-sn-glycerol 3-phosphate) by esterifying an acyl-group to the sn-2 position of the glycerol backbone. Next, magnesium-dependent phosphatidate phosphatase catalyzes the conversion of phosphatidic acid into diacylglycerol. Last, the enzyme diacylglycerol O-acyltransferase synthesizes triacylglycerol from diacylglycerol and a fatty acyl-CoA.

References:
PMID 8944226, PMID 3027100, PMID 3755721, PMID 3015943, PMID 11792863, PMID 11138012, PMID 16141072